One subsystem of Path2Models BMID000000141611, a genome-scale metabolic model of Xanthomonas oryzae pv. oryzae (strain KACC10331 / KXO85): 2 reactions and 2 genes.
The model assigns no subsystems; reactions are grouped by the KEGG pathway of their KEGG reaction, so a group may be only a fragment of its pathway. Arrows are two-way because the pipeline did not curate directions.

- CoA + 3-oxo-3-phenylpropionyl-CoA <=> acetyl-CoA(4-) + benzoyl-CoA in the intracellular. R05506 (EC 2.3.1.-, 2.3.1.16), encoded by XOO2538. KEGG R05506.
- H(+) + NADH(2-) + ethylbenzene + dioxygen <=> cis-1,2-dihydro-3-ethylcatechol + NAD(+) in the intracellular. R05440 (EC 1.14.12.-), encoded by XOO1400. KEGG R05440.

Subsystem: Ethylbenzene degradation